LPlantarum (Anna-cell/mimeco): guanosine deoxyribonucleotides de novo biosynthesis I
Organism: an organism or community that the file does not name
17 reactions and 2 genes.

1. ATP:2'-deoxy-5-hydroxymethylcytidine-5'-diphosphate phosphotransferase (rxn00107_c0), EC 2.7.4.6
   ATP + 2'-Deoxy-5-hydroxymethylcytidine-5'-diphosphate <=> ADP + 2'-Deoxy-5-hydroxymethylcytidine-5'-triphosphate  (cytosol)

2. ATP:UDP phosphotransferase (rxn00117_c0), EC 2.7.4.6
   ATP + UDP <=> ADP + UTP  (cytosol)

3. ATP:GDP phosphotransferase (rxn00237_c0), EC 2.7.4.6
   ATP + GDP <=> ADP + GTP  (cytosol)

4. ATP:nucleoside-diphosphate phosphotransferase (rxn00238_c0), EC 2.7.4.6
   ATP + NDP <=> ADP + NTP  (cytosol)

5. ATP:CDP phosphotransferase (rxn00409_c0), EC 2.7.4.6
   ATP + CDP <=> ADP + CTP  (cytosol)

6. ATP:IDP phosphotransferase (rxn00515_c0), EC 2.7.4.6
   ATP + IDP <=> ADP + ITP  (cytosol)

7. ATP:dTDP phosphotransferase (rxn01512_c0), EC 2.7.4.6
   ATP + dTDP <=> ADP + TTP  (cytosol)

8. ATP:dIDP phosphotransferase (rxn02517_c0), EC 2.7.4.6
   ATP + dIDP <=> ADP + dITP  (cytosol)

9. ATP:dADP phosphotransferase (rxn00839_c0), EC 2.7.4.6
   ATP + dADP <=> ADP + dATP  (cytosol)

10. ATP:dGDP phosphotransferase (rxn01353_c0), EC 2.7.4.6
   ATP + dGDP <=> ADP + dGTP  (cytosol)

11. ATP:dCDP phosphotransferase (rxn01673_c0), EC 2.7.4.6
   ATP + dCDP <=> ADP + dCTP  (cytosol)

12. ATP:dUDP phosphotransferase (rxn01678_c0), EC 2.7.4.6
   ATP + dUDP <=> ADP + dUTP  (cytosol)

13. 2'-Deoxyadenosine 5'-diphosphate:oxidized-thioredoxin 2'-oxidoreductase (rxn05231_c0), EC 1.17.4.1
   ADP + trdrd => H2O + dADP + trdox  (cytosol)
   Genes: WP_003640950.1 and WP_013355235.1

14. 2'-Deoxyribonucleoside diphosphate:oxidized-thioredoxin 2'-oxidoreductase (rxn06641_c0), EC 1.17.4.1
   H2O + trdox + 2'-Deoxyribonucleoside diphosphate <=> trdrd + Ribonucleoside diphosphate  (cytosol)
   Genes: WP_003640950.1 and WP_013355235.1

15. 2'-Deoxyguanosine 5'-diphosphate:oxidized-thioredoxin 2'-oxidoreductase (rxn05233_c0), EC 1.17.4.1
   GDP + trdrd => H2O + dGDP + trdox  (cytosol)
   Genes: WP_003640950.1 and WP_013355235.1

16. 2'-Deoxyuridine 5'-diphosphate:oxidized-thioredoxin 2'-oxidoreductase (rxn06075_c0), EC 1.17.4.1
   UDP + trdrd => H2O + dUDP + trdox  (cytosol)
   Genes: WP_003640950.1 and WP_013355235.1

17. 2'-Deoxycytidine diphosphate:oxidized-thioredoxin 2'-oxidoreductase (rxn06076_c0), EC 1.17.4.1
   CDP + trdrd => H2O + dCDP + trdox  (cytosol)
   Genes: WP_003640950.1 and WP_013355235.1